Phenylalanine metabolism in Streptococcus pneumoniae GA47210
Subsystem of AGORA2 Streptococcus pneumoniae GA47210, a genome-scale metabolic model of Streptococcus pneumoniae GA47210, version 2.01. It holds 11 reactions and 12 genes.

1. 3-deoxy-D-arabino-heptulosonate 7-phosphate synthetase, EC 4.1.2.15
   D-Erythrose 4-phosphate + H2O + Phosphoenolpyruvate => 2-Dehydro-3-deoxy-D-arabino-heptonate 7-phosphate + phosphate  (cytosol)
   Genes: unknown gene and (CN24_RS11085 or CN24_RS11090) and unknown gene

2. 3-dehydroquinate synthase, EC 4.2.3.4
   2-Dehydro-3-deoxy-D-arabino-heptonate 7-phosphate => 3-Dehydroquinate + phosphate  (cytosol)
   Genes: CN24_RS09640

3. 3-dehydroquinate dehydratase, irreversible, EC 4.2.1.10
   3-Dehydroquinate => 3-Dehydroshikimate + H2O  (cytosol)
   Genes: CN24_RS09650

4. shikimate dehydrogenase, EC 1.1.1.25
   3-Dehydroshikimate + H+ + NADPH <=> NADP+ + Shikimate  (cytosol)
   Genes: CN24_RS09645

5. shikimate kinase, EC 2.7.1.71
   ATP + Shikimate => ADP + H+ + Shikimate 5-phosphate  (cytosol)
   Genes: 760830.3.1342_1.peg

6. 3-phosphoshikimate 1-carboxyvinyltransferase, EC 2.5.1.19
   Phosphoenolpyruvate + Shikimate 5-phosphate <=> 5-O-(1-Carboxyvinyl)-3-phosphoshikimate + phosphate  (cytosol)
   Genes: 760830.3.1343.peg

7. chorismate synthase, EC 4.2.3.5
   5-O-(1-Carboxyvinyl)-3-phosphoshikimate => chorismate + phosphate  (cytosol)
   Genes: 760830.3.1346_9.peg

8. chorismate mutase, EC 5.4.99.5
   chorismate => Prephenate  (cytosol)
   Genes: 760830.3.1273_10.peg

9. L-arogenate:2-oxoglutarate aminotransferase, EC 2.6.1.57
   L-Arogenate + Oxaloacetate <=> L-aspartate + Prephenate  (cytosol)
   Genes: 760830.3.1499_21.peg or 760830.3.20_18.peg

10. prephenate dehydratase, EC 4.2.1.51
   H+ + Prephenate => CO2 + H2O + keto-phenylpyruvate  (cytosol)
   Genes: 760830.3.1341_13.peg

11. Phenylalanine Transaminase, EC 2.6.1.1, 2.6.1.42, 2.6.1.5, 2.6.1.57, 2.6.1.58, 2.6.1.9
   2-Oxoglutarate + L-phenylalanine <=> L-glutamate + keto-phenylpyruvate  (cytosol)
   Genes: 760830.3.1499_21.peg or 760830.3.20_18.peg